Benzoate degradation in Bacillus cereus VD154
Subsystem of AGORA2 Bacillus cereus VD154, a genome-scale metabolic model of Bacillus cereus VD154, version 2.01. It holds 3 reactions and 5 genes.

1. 4-oxalocrotonate tautomerase, EC 5.3.2.6
   2-Hydroxymuconate ⇌ 4-Oxalocrotonate  (cytosol)
   Genes: IK5_RS06675 or WP_001128307.1 or IK5_RS28150

2. 1,2-dihydrodihydroxybenzoate dehydrogenase, EC 1.3.1.25
   cis-1,2-dihydroxycyclohexa-3,5-diene-1-carboxylate + Nicotinamide adenine dinucleotide → Catechol + Carbon dioxide + proton + Nicotinamide adenine dinucleotide - reduced  (cytosol)
   Genes: WP_001048418.1

3. 4-carboxymuconolactone decarboxylase, EC 4.1.1.44
   2-Carboxy-2,5-dihydro-5-oxofuran-2-acetate + proton → 5-Oxo-4,5-dihydrofuran-2-acetate + Carbon dioxide  (cytosol)
   Genes: WP_000536703.1

Genes: IK5_RS06675, WP_001128307.1, IK5_RS28150, WP_001048418.1, WP_000536703.1